Glycerophospholipid metabolism - Burkholderia cepacia GG4
KEGG pathway bct00564
Organism: Burkholderia cepacia GG4 (Prokaryotes > Bacteria > Betaproteobacteria > Burkholderia)
The steps and any description are KEGG's general ones. This genome's genes are matched to them by orthology.
Class: Metabolism > Lipid metabolism

Phosphatidylcholine (PC) biosynthesis, PE => PC (module M00091, complete in this genome):
1. Phosphatidylethanolamine => Phosphatidyl-N-methylethanolamine. S-Adenosyl-L-methionine + Phosphatidylethanolamine <=> S-Adenosyl-L-homocysteine + Phosphatidyl-N-methylethanolamine (R02056, EC 2.1.1.17). Catalysed by phosphatidylethanolamine/phosphatidyl-N-methylethanolamine N-methyltransferase: GEM_5332.
2. Phosphatidyl-N-methylethanolamine => Phosphatidyl-N-dimethylethanolamine. S-Adenosyl-L-methionine + Phosphatidyl-N-methylethanolamine <=> S-Adenosyl-L-homocysteine + Phosphatidyl-N-dimethylethanolamine (R03424, EC 2.1.1.71). Catalysed by phosphatidylethanolamine/phosphatidyl-N-methylethanolamine N-methyltransferase: GEM_5332.
3. Phosphatidyl-N-dimethylethanolamine => Phosphatidylcholine. S-Adenosyl-L-methionine + Phosphatidyl-N-dimethylethanolamine <=> S-Adenosyl-L-homocysteine + Phosphatidylcholine (R01320, EC 2.1.1.71). Catalysed by phosphatidylethanolamine/phosphatidyl-N-methylethanolamine N-methyltransferase: GEM_5332.

Phosphatidylethanolamine (PE) biosynthesis, PA => PS => PE (module M00093, complete in this genome):
1. Phosphatidate => CDP-diacylglycerol. CTP + Phosphatidate <=> Diphosphate + CDP-diacylglycerol (R01799, EC 2.7.7.41). Catalysed by phosphatidate cytidylyltransferase: GEM_1426, GEM_2057.
2. CDP-diacylglycerol => Phosphatidylserine. CDP-diacylglycerol + L-Serine <=> CMP + Phosphatidylserine (R01800, EC 2.7.8.8). Catalysed by CDP-diacylglycerol---serine O-phosphatidyltransferase: GEM_1150.
3. Phosphatidylserine => Phosphatidylethanolamine. Phosphatidylserine <=> Phosphatidylethanolamine + CO2 (R02055, EC 4.1.1.65). Catalysed by phosphatidylserine decarboxylase: GEM_1149, GEM_4736.

Further reactions:
  1,2-Diacyl-sn-glycerol => Phosphatidate. ATP + 1,2-Diacyl-sn-glycerol <=> ADP + Phosphatidate (R02240, EC 2.7.1.107). Catalysed by diacylglycerol kinase (ATP): GEM_1139.
  Phosphatidylcholine => Choline phosphate + 1,2-Diacyl-sn-glycerol. Phosphatidylcholine + H2O <=> 1,2-Diacyl-sn-glycerol + Choline phosphate (R01312, EC 3.1.4.3). Catalysed by phospholipase C: GEM_0283, GEM_0485, GEM_2347, GEM_4286.
  sn-Glycero-3-phosphocholine => sn-Glycerol 3-phosphate + Choline. sn-Glycero-3-phosphocholine + H2O <=> Choline + sn-Glycerol 3-phosphate (R01030, EC 3.1.4.46). Catalysed by glycerophosphoryl diester phosphodiesterase: GEM_3122.
  sn-Glycerol 3-phosphate <=> Glycerone phosphate. sn-Glycerol 3-phosphate + NAD+ <=> Glycerone phosphate + NADH + H+ (R00842, EC 1.1.1.94). Catalysed by glycerol-3-phosphate dehydrogenase (NAD(P)+): GEM_0586.
  1-Acyl-sn-glycerol 3-phosphate => Phosphatidate. Phosphatidate + CoA <=> 1-Acyl-sn-glycerol 3-phosphate + Acyl-CoA (R02241, EC 2.3.1.51). Catalysed by 1-acyl-sn-glycerol-3-phosphate acyltransferase: GEM_0742, GEM_2657.
  sn-Glycerol 3-phosphate <=> Glycerone phosphate. sn-Glycerol 3-phosphate + NADP+ <=> Glycerone phosphate + NADPH + H+ (R00844, EC 1.1.1.94). Catalysed by glycerol-3-phosphate dehydrogenase (NAD(P)+): GEM_0586.
  sn-Glycerol 3-phosphate <=> Glycerone phosphate. sn-Glycerol 3-phosphate + FAD <=> Glycerone phosphate + FADH2 (R00848, EC 1.1.5.3). Catalysed by glycerol-3-phosphate dehydrogenase: GEM_0760; glycerol-3-phosphate dehydrogenase subunit C: GEM_4933.
  sn-Glycerol 3-phosphate => 1-Acyl-sn-glycerol 3-phosphate. Acyl phosphate + sn-Glycerol 3-phosphate <=> 1-Acyl-sn-glycerol 3-phosphate + Orthophosphate (R12241, EC 2.3.1.275). Catalysed by acyl phosphate:glycerol-3-phosphate acyltransferase: GEM_0873.
  Phosphatidylethanolamine => Ethanolamine phosphate + 1,2-Diacyl-sn-glycerol. Phosphatidylethanolamine + H2O <=> 1,2-Diacyl-sn-glycerol + Ethanolamine phosphate (R02052, EC 3.1.4.3). Catalysed by phospholipase C: GEM_0283, GEM_0485, GEM_2347, GEM_4286.
  Ethanolamine <=> Acetaldehyde. Ethanolamine <=> Acetaldehyde + Ammonia (R00749, EC 4.3.1.7). Catalysed by ethanolamine ammonia-lyase large subunit: GEM_0122; ethanolamine ammonia-lyase small subunit: GEM_0123.
  sn-Glycero-3-phosphoethanolamine => Ethanolamine + sn-Glycerol 3-phosphate. sn-Glycero-3-phosphoethanolamine + H2O <=> Ethanolamine + sn-Glycerol 3-phosphate (R01470, EC 3.1.4.46). Catalysed by glycerophosphoryl diester phosphodiesterase: GEM_3122.
  CDP-diacylglycerol => Phosphatidylglycerophosphate. CDP-diacylglycerol + sn-Glycerol 3-phosphate <=> CMP + Phosphatidylglycerophosphate (R01801, EC 2.7.8.5). Catalysed by CDP-diacylglycerol---glycerol-3-phosphate 3-phosphatidyltransferase: GEM_2375.
  Phosphatidylglycerophosphate => Phosphatidylglycerol. Phosphatidylglycerophosphate + H2O <=> Phosphatidylglycerol + Orthophosphate (R02029, EC 3.1.3.27). Catalysed by phosphatidylglycerophosphatase A: GEM_2893.
  Phosphatidylglycerol => 1,2-Diacyl-sn-glycerol + 1,2-Diacyl-sn-glycerol. Phosphatidylglycerol + H2O <=> 1,2-Diacyl-sn-glycerol + sn-Glycerol 3-phosphate (R02027, EC 3.1.4.3). Catalysed by phospholipase C: GEM_0283, GEM_0485, GEM_2347, GEM_4286.
  Phosphatidylglycerol => Cardiolipin. 2 Phosphatidylglycerol <=> Cardiolipin + Glycerol (R07390, EC 2.7.8.-). Catalysed by cardiolipin synthase A/B: GEM_0718, GEM_1407.
  Phosphatidylglycerol => Cardiolipin. Phosphatidylglycerol + Phosphatidylethanolamine <=> Cardiolipin + Ethanolamine (R11062, EC 2.7.8.-). Catalysed by cardiolipin synthase C: GEM_0692, GEM_4862.

Other genes on the map:
  GEM_2895: hypothetical protein [K21830; EC 3.1.3.75]

Compounds on the reference map, across all species:
Acyl-CoA; L-Serine; Acetaldehyde; sn-Glycerol 3-phosphate; Glycerone phosphate; Choline; Phosphatidylcholine; Ethanolamine; CDP-diacylglycerol; CDP-choline; Phosphatidylglycerol; Ethanolamine phosphate; Phosphatidylethanolamine; Phosphatidate; CDP-glycerol; CDP-ethanolamine; Choline phosphate; sn-Glycerol 1-phosphate; 1,2-Diacyl-sn-glycerol; sn-Glycero-3-phosphocholine; 1-Acyl-sn-glycerol 3-phosphate; 1-Phosphatidyl-D-myo-inositol; N-Methylethanolamine phosphate; sn-Glycero-3-phosphoethanolamine; Phosphatidyl-N-methylethanolamine; Acetylcholine; Phosphatidylserine; Acylglycerone phosphate; 1-Acylglycerophosphoinositol; L-Serine-phosphoethanolamine; Phosphatidylglycerophosphate; 2-Acyl-sn-glycerol 3-phosphate; 1-Acyl-sn-glycero-3-phosphocholine; 2-Acyl-sn-glycero-3-phosphocholine; Phosphatidyl-N-dimethylethanolamine; 1-Acyl-sn-glycero-3-phosphoethanolamine; 3-(O-Geranylgeranyl)-sn-glycerol 1-phosphate; 2,3-Bis-(O-geranylgeranyl)-sn-glycerol 1-phosphate; 2-Acyl-sn-glycero-3-phosphoethanolamine; 2-Acyl-sn-glycero-3-phosphoserine; Aminoacyl-phosphatidylglycerol; Cardiolipin; Triethanolamine; Diethanolamine; Phosphodimethylethanolamine; CDP-2,3-bis-(O-geranylgeranyl)-sn-glycerol; 1-Acyl-sn-glycero-3-phosphoserine; 1-Acyl-sn-glycero-3-phosphoglycerol; Monolysocardiolipin; Diacylglycerylhomoserine; Diacylglyceryl-N,N,N-trimethylhomoserine; 2,3-Bis-(O-geranylgeranyl)-sn-glycero-1-phospho-L-serine; 2,3-Bis-(O-phytanyl)-sn-glycerol 1-phosphate; Heptaprenylglyceryl phosphate; Heptaprenylglycerol; Diacetylheptaprenylglycerol

Modules complete in this genome:
  Phosphatidylcholine (PC) biosynthesis, PE => PC (M00091)
  Phosphatidylethanolamine (PE) biosynthesis, PA => PS => PE (M00093)

Related pathways:
  Glycolysis / Gluconeogenesis; Glycine, serine and threonine metabolism; Glycerolipid metabolism; Inositol phosphate metabolism; Pyruvate metabolism
